Generated by homology with MetaCyc database (JunGeng/Microbiota-D3): flavin biosynthesis III (fungi)
Organism: Pyramidobacter piscolens W5455
4 reactions and 3 genes.

reaction | equation | compartment | EC | gene rule | PMID
GTP-CYCLOHYDRO-II-RXN: GTP cyclohydrolase II | GTP + 3 H2O => 2,5-diamino-6-(5-phospho-D-ribosylamino)pyrimidin-4(3H)-one + formate + diphosphate + 2 H+ | system | 3.5.4.25 | WP_009163688.1 | -
DIOHBUTANONEPSYN-RXN: 3,4-dihydroxy-2-butanone-4-phosphate synthase;3,4-dihydroxy-2-butanone 4-phosphate synthase;3,4 dihydroxy-2-butanone-4-phosphate synthase | D-ribulose 5-phosphate => 1-deoxy-L-glycero-tetrulose 4-phosphate + formate + H+ | system | 4.1.99.12 | WP_009163688.1 | -
LUMAZINESYN-RXN: 6,7-dimethyl-8-ribityllumazine synthase | 5-amino-6-(D-ribitylamino)uracil + 1-deoxy-L-glycero-tetrulose 4-phosphate => 6,7-dimethyl-8-(1-D-ribityl)lumazine + H+ + phosphate + 2 H2O | system | 2.5.1.78 | ribH | -
RIBOFLAVIN-SYN-RXN: riboflavine synthetase;riboflavin synthase;riboflaving synthase | 2 6,7-dimethyl-8-(1-D-ribityl)lumazine + H+ => 5-amino-6-(D-ribitylamino)uracil + riboflavin | system | 2.5.1.9 | MWL86_RS04885 | -

Genes: WP_009163688.1, MWL86_RS04885, ribH